LYSINE METABOLISM in an organism or community that the file does not name
Subsystem of Reduced_model_CF_ZeLa_P6_Bio148 (LewisLabUCSD/iCHO3K), a genome-scale metabolic model of an organism or community that the file does not name. It holds 21 reactions and 49 genes.

1. Delta-1-Piperideine-6-carboxylate dehydrogenase (THP2CDH)
   h2o + NAD+ + 2,3,4,5-tetrahydropyridine-2-carboxylate <=> 2 H+ + NADH + l 2 aminoadipate 6 semialdehyde c6h11no3  (cytosol)
   Genes: Aldh7a1

2. AAPSAS
   H+ + h2o + 2,3,4,5-tetrahydropyridine-2-carboxylate <=> l 2 aminoadipate 6 semialdehyde c6h11no3  (cytosol)
   Genes: Aldh7a1

3. L-2-Aminoadipate-6-semialdehyde:NAD+ 6-oxidoreductase Lysine degradation EC:1.2.1.31 (AASAD3)
   h2o + NAD+ + l 2 aminoadipate 6 semialdehyde c6h11no3 <=> 2 H+ + NADH + l 2 aminoadipate c6h10no4  (cytosol)
   Genes: Aldh7a1

4. L-2-aminoadipate shuttle (cytosol/mitochondria) (2AMADPTm)
   2-oxoglutarate [mitochondrion] + l 2 aminoadipate c6h10no4 [cytosol] <=> 2-oxoglutarate [cytosol] + l 2 aminoadipate c6h10no4 [mitochondrion]
   Genes: Slc25a21

5. 2-aminoadipate transaminase (r0450), EC 2.6.1.39
   2-oxoglutarate + l 2 aminoadipate c6h10no4 <=> l-glutamate(1-) + 2 oxoadipate c6h6o5  (mitochondrion)
   Genes: Aadat

6. 2-Oxoadipate:lipoamde 2-oxidoreductase(decarboxylating and acceptor-succinylating) (mitochondria) (2OXOADOXm), EC 1.2.1.52, 1.2.4.2, 1.8.1.4
   CoA + NAD+ + 2 oxoadipate c6h6o5 => NADH + co2 + glutaryl coenzyme a  (mitochondrion)
   Genes: (Ogdh and Dlst and Dld) or (Ogdhl and Dlst and Dld) or (Dhtkd1 and Dlst and Dld)

7. N6-(L-1,3-Dicarboxypropyl)-L-lysine:NAD+ oxidoreductase; N6-(L-1,3-Dicarboxypropyl)-L-lysine:NAD+ oxidoreductase (L-glutamate-forming) Lysine degradation EC:1.5.1.9 (r0525)
   h2o + NAD+ + l-saccharopinate(1-) <=> H+ + l-glutamate(1-) + NADH + l 2 aminoadipate 6 semialdehyde c6h11no3  (mitochondrion)
   Genes: Sccpdh or Aass

8. L-aminoadipate-semialdehyde dehydrogenase (NADH), mitochondrial (AASAD3m), EC 1.2.1.31
   h2o + NAD+ + l 2 aminoadipate 6 semialdehyde c6h11no3 => 2 H+ + NADH + l 2 aminoadipate c6h10no4  (mitochondrion)
   Genes: Aldh7a1

9. 4-Trimethylammoniobutanoate,2-oxoglutarate:oxygen oxidoreductase (3-hydroxylating) (BBHOX), EC 1.14.11.1
   o2 + 2-oxoglutarate + 4-trimethylammoniobutanoate => co2 + succinate + l-carnitine  (cytosol)
   Genes: Bbox1

10. Protein Lysine, 2-Oxoglutarate:Oxygen Oxidoreductase (5-Hydroxylating) (HMR_6983)
   H+ + o2 + 2-oxoglutarate + peptidyl-l-lysine => h2o + co2 + succinate + 5-Hydroxylysine  (cytosol)
   Genes: Plod1 or Plod3 or Plod2 or Cercam

11. hydroxylysine kinase (HOLYSK), EC 2.7.1.81
   gtp c10h12n5o14p3 + 5-Hydroxylysine => gdp c10h12n5o11p2 + 5-phosphonooxy-l-lysine  (cytosol)
   Genes: Hykk

12. 5-phosphonooxy-L-lysine phosphate-lyase (AGXT2L2), EC 4, 4.2.3.134
   h2o + 5-phosphonooxy-l-lysine => ammonium + phosphate + l 2 aminoadipate 6 semialdehyde c6h11no3  (cytosol)
   Genes: Phykpl

13. trimethyllysine dioxygenase (TMLYSOX), EC 1.14.11.8
   o2 + 2-oxoglutarate + n6,n6,n6-trimethyl-l-lysine => co2 + succinate + 3-hydroxy-n6,n6,n6-trimethyl-l-lysine  (cytosol)
   Genes: Tmlhe

14. glycine hydroxymethyltransferase (GHMT3), EC 4.1.2.-
   H+ + 3-hydroxy-n6,n6,n6-trimethyl-l-lysine => glycine + 4-trimethylammoniobutanal  (cytosol)
   Genes: Shmt1

15. 4-trimethylaminobutyraldehyde dehydrogenase (TMABADH), EC 1.2.1.47
   h2o + NAD+ + 4-trimethylammoniobutanal => 2 H+ + NADH + 4-trimethylammoniobutanoate  (cytosol)
   Genes: Aldh9a1

16. HMR 6975 (HMR_6975)
   s-adenosyl-l-methionine + peptidyl-l-lysine => s-adenosyl-l-homocysteine + protein n6-methyl-l-lysine  (cytosol)
   Genes: Kmt2e or Kmt2c or Setd1a or Suv39h1 or Dot1l or Kmt2b or Nsd2 or Kmt5b or Ash1l or Kmt2a or Kmt5c or Setdb2 or Setd1b or Setdb1 or Setd7 or Nsd3 or Suv39h2 or Nsd1 or Kmt2d or Ehmt1 or Setd2 or Kmt5a or Smyd3 or Ehmt2

17. S-Adenosyl-L-Methionine:Cytochrome-C-L-Lysine N6-Methyltransferase (HMR_6976)
   s-adenosyl-l-methionine + protein n6-methyl-l-lysine => s-adenosyl-l-homocysteine + protein n6,n6-dimethyl-l-lysine  (cytosol)
   Genes: Kmt2e or Kmt2c or Setd1a or Suv39h1 or Dot1l or Kmt2b or Nsd2 or Kmt5b or Ash1l or Kmt2a or Kmt5c or Setdb2 or Setd1b or Setdb1 or Setd7 or Nsd3 or Suv39h2 or Nsd1 or Kmt2d or Ehmt1 or Setd2 or Kmt5a or Smyd3 or Ehmt2

18. S-Adenosyl-L-Methionine:Cytochrome-C-L-Lysine N6-Methyltransferase (HMR_6977)
   s-adenosyl-l-methionine + protein n6,n6-dimethyl-l-lysine => s-adenosyl-l-homocysteine + protein n6,n6,n6-trimethyl-l-lysine  (cytosol)
   Genes: Kmt2e or Kmt2c or Setd1a or Suv39h1 or Dot1l or Kmt2b or Nsd2 or Kmt5b or Ash1l or Kmt2a or Kmt5c or Setdb2 or Setd1b or Setdb1 or Setd7 or Nsd3 or Suv39h2 or Nsd1 or Kmt2d or Ehmt1 or Setd2 or Kmt5a or Smyd3 or Ehmt2

19. Signal Peptidase I (HMR_6978)
   h2o + protein n6,n6,n6-trimethyl-l-lysine => H+ + n6,n6,n6-trimethyl-l-lysine  (cytosol)
   Genes: Spcs1 or Spcs2 or LOC100766720 or Sec11a or Sec11c

20. saccharopine dehydrogenase (NADP, L-lysine forming), mitochondrial (SACCD3m), EC 1.5.1.8
   H+ + 2-oxoglutarate + NADPH + l-lysinium(1+) => h2o + NADP+ + l-saccharopinate(1-)  (mitochondrion)
   Genes: Aass

21. saccharopine dehydrogenase (NAD, L-glutamate forming), mitochondrial (SACCD4m), EC 1.5.1.10, 1.5.1.9
   h2o + NADP+ + l-saccharopinate(1-) => H+ + l-glutamate(1-) + NADPH + l 2 aminoadipate 6 semialdehyde c6h11no3  (mitochondrion)
   Genes: Sccpdh or Aass

Genes: Aldh7a1, Slc25a21, Ogdh, Dlst, Dld, Ogdhl, Dhtkd1, Phykpl, Bbox1, Shmt1, Kmt2e, Kmt2c, Setd1a, Suv39h1, Dot1l, Kmt2b, Nsd2, Kmt5b, Ash1l, Kmt2a, Kmt5c, Setdb2, Setd1b, Setdb1, Setd7, Nsd3, Suv39h2, Nsd1, Kmt2d, Ehmt1, Setd2, Kmt5a, Smyd3, Ehmt2, Spcs1, Spcs2, LOC100766720, Sec11a, Sec11c, Plod1, Plod3, Plod2, Cercam, Hykk, Aadat, Sccpdh, Aass, Aldh9a1, Tmlhe